Genome-scale metabolic model for hepatocytes, iHepatocytes2322 (RyanYip-Kat/scCompass): Metabolism of xenobiotics by cytochrome P450
Organism: an organism or community that the file does not name
131 reactions.

- benzo[a]pyrene + H+ + NADPH + O2 => benzo[a]pyrene-9,10-oxide + H2O + NADP+ in the cytosol. HMR_6992 (EC 1.14.14.1), no gene assigned.
- benzo[a]pyrene-9,10-oxide => 9-hydroxybenzo[a]pyrene in the cytosol. HMR_6997, no gene assigned.
- 9-hydroxybenzo[a]pyrene + H+ + NADPH + O2 => 9-hydroxybenzo[a]pyrene-4,5-oxide + H2O + NADP+ in the cytosol. HMR_7000 (EC 1.14.14.1), no gene assigned.
- benzo[a]pyrene + H+ + NADPH + O2 => benzo[a]pyrene-7,8-oxide + H2O + NADP+ in the cytosol. HMR_6993 (EC 1.14.14.1), no gene assigned.
- benzo[a]pyrene-7,8-oxide + H2O <=> benzo[a]pyrene-7,8-diol in the cytosol. HMR_6996 (EC 3.3.2.9), no gene assigned.
- benzo[a]pyrene-7,8-diol + GSH => 7,8-dihydro-7-hydroxy-8-S-glutathionyl-benzo[a]pyrene + H2O in the cytosol. HMR_6998 (EC 2.5.1.18), no gene assigned.
- benzo[a]pyrene-7,8-diol + H+ + NADPH + O2 => benzo[a]pyrene-7,8-dihydrodiol-9,10-oxide + H2O + NADP+ in the cytosol. HMR_6999 (EC 1.14.14.1), no gene assigned.
- benzo[a]pyrene + H+ + NADPH + O2 => benzo[a]pyrene-4,5-oxide + H2O + NADP+ in the cytosol. HMR_6994 (EC 1.14.14.1), no gene assigned.
- 4,5-dihydro-4-hydroxy-5-S-glutathionyl-benzo[a]pyrene <=> benzo[a]pyrene-4,5-oxide + GSH in the cytosol. HMR_6995 (EC 2.5.1.18), no gene assigned.
- (1R,2S)-naphthalene 1,2-oxide + GSH => (1R)-hydroxy-(2R)-glutathionyl-1,2-dihydronaphthalene in the cytosol. HMR_7003 (EC 2.5.1.18), no gene assigned.
- (1S,2R)-naphthalene 1,2-oxide + GSH => (1S)-hydroxy-(2S)-glutathionyl-1,2-dihydronaphthalene in the cytosol. HMR_7013 (EC 2.5.1.18), no gene assigned.
- aflatoxin B1-exo-8,9-epoxide + GSH => aflatoxin B1-exo-8,9-epoxide-GSH in the cytosol. HMR_7022 (EC 2.5.1.18), no gene assigned.
- GSH + trichloroethene => hydrochloride + S-(1,2-dichlorovinyl)glutathione in the cytosol. HMR_7029 (EC 2.5.1.18), no gene assigned.
- bromobenzene-3,4-oxide + GSH => 3,4-dihydro-3-hydroxy-4-S-glutathionyl bromobenzene in the cytosol. HMR_7041 (EC 2.5.1.18), no gene assigned.
- bromobenzene-2,3-oxide + GSH => 2,3-dihydro-2-S-glutathionyl-3-hydroxy bromobenzene in the cytosol. HMR_7050 (EC 2.5.1.18), no gene assigned.
- 1-nitronaphthalene-5,6-oxide + GSH => 1-nitro-5-hydroxy-6-glutathionyl-5,6-dihydronaphthalene in the cytosol. HMR_7079 (EC 2.5.1.18), no gene assigned.
- 1-nitronaphthalene-5,6-oxide + GSH => 1-nitro-5-glutathionyl-6-hydroxy-5,6-dihydronaphthalene in the cytosol. HMR_7080 (EC 2.5.1.18), no gene assigned.
- 1-nitronaphthalene-7,8-oxide + GSH => 1-nitro-7-hydroxy-8-glutathionyl-7,8-dihydronaphthalene in the cytosol. HMR_7083 (EC 2.5.1.18), no gene assigned.
- 1-nitronaphthalene-7,8-oxide + GSH => 1-nitro-7-glutathionyl-8-hydroxy-7,8-dihydronaphthalene in the cytosol. HMR_7084 (EC 2.5.1.18), no gene assigned.
- 2,2-dichloroacetaldehyde + GSH => S-(2,2-dichloro-1-hydroxy)ethyl glutathione in the cytosol. HMR_7089 (EC 2.5.1.18), no gene assigned.
- 1,1-dichloroethylene epoxide + GSH => 2-(S-glutathionyl)acetyl chloride + hydrochloride in the cytosol. HMR_7092 (EC 2.5.1.18), no gene assigned.
- 2-(S-glutathionyl)acetyl chloride + GSH => 2-(S-glutathionyl)acetyl glutathione + hydrochloride in the cytosol. HMR_7093 (EC 2.5.1.18), no gene assigned.
- 2-(S-glutathionyl)acetyl glutathione + H2O => 2-S-glutathionyl acetate + GSH in the cytosol. HMR_7095, no gene assigned.
- chloroacetyl chloride + GSH => hydrochloride + S-(2-chloroacetyl)glutathione in the cytosol. HMR_7097 (EC 2.5.1.18), no gene assigned.
- 2-bromoacetaldehyde + GSH => hydrobromic acid + S-(formylmethyl)glutathione in the cytosol. HMR_7100 (EC 2.5.1.18), no gene assigned.
- S-(formylmethyl)glutathione => S-(2-hydroxyethyl)glutathione in the cytosol. HMR_7106, no gene assigned.
- 1,2-dibromoethane + GSH + H+ => glutathione episulfonium ion + 2 hydrobromic acid in the cytosol. HMR_7103, no gene assigned.
- glutathione episulfonium ion + H2O => S-(2-hydroxyethyl)glutathione in the cytosol. HMR_7104, no gene assigned.
- 2-(S-glutathionyl)acetyl chloride + H2O => 2-S-glutathionyl acetate in the cytosol. HMR_7094, no gene assigned.
- H+ + NADPH + naphthalene + O2 => (1R,2S)-naphthalene 1,2-oxide + H2O + NADP+ in the cytosol. HMR_7001 (EC 1.14.14.1), no gene assigned.
- (1R,2S)-naphthalene 1,2-oxide + H2O => 1,2-dihydronaphthalene-1,2-diol in the cytosol. HMR_7004 (EC 3.3.2.9), no gene assigned.
- 1,2-dihydronaphthalene-1,2-diol + NADP+ => H+ + NADPH + naphthalene-1,2-diol in the cytosol. HMR_7005 (EC 1.3.1.20), no gene assigned.
- naphthalene-1,2-diol => 1,2-naphthoquinone in the cytosol. HMR_7006, no gene assigned.
- 1,2-dihydronaphthalene-1,2-diol + H+ + NADPH + O2 => 1,2-dihydroxy-3,4-epoxy-1,2,3,4-tetrahydronaphthalene + H2O + NADP+ in the cytosol. HMR_7007, no gene assigned.
- (1R,2S)-naphthalene 1,2-oxide => 1-naphthol in the cytosol. HMR_7008, no gene assigned.
- 1-naphthol => 1,4-dihydroxynaphthalene in the cytosol. HMR_7009, no gene assigned.
- 1,4-dihydroxynaphthalene => 1,4-naphthoquinone in the cytosol. HMR_7010, no gene assigned.
- (1R,2S)-naphthalene 1,2-oxide => 2-naphthol in the cytosol. HMR_7011, no gene assigned.
- 2-naphthol + H+ + NADPH + O2 => H2O + NADP+ + naphthalene-1,2-diol in the cytosol. HMR_7012, no gene assigned.
- H+ + NADPH + naphthalene + O2 => (1S,2R)-naphthalene 1,2-oxide + H2O + NADP+ in the cytosol. HMR_7002 (EC 1.14.14.1), no gene assigned.
- (1S,2R)-naphthalene 1,2-oxide + H2O => 1,2-dihydronaphthalene-1,2-diol in the cytosol. HMR_7014 (EC 3.3.2.9), no gene assigned.
- (1S,2R)-naphthalene 1,2-oxide => 1-naphthol in the cytosol. HMR_7015, no gene assigned.
- (1S,2R)-naphthalene 1,2-oxide => 2-naphthol in the cytosol. HMR_7016, no gene assigned.
- aflatoxin B1 + H+ + NADPH + O2 => aflatoxin Q1 + H2O + NADP+ in the cytosol. HMR_7017 (EC 1.14.14.1), no gene assigned.
- aflatoxin B1 + H+ + NADPH + O2 => aflatoxin M1 + H2O + NADP+ in the cytosol. HMR_7018 (EC 1.14.14.1), no gene assigned.
- aflatoxin M1 + H+ + NADPH + O2 <=> aflatoxin M1-8,9-epoxide + H2O + NADP+ in the cytosol. HMR_7019 (EC 1.14.14.1), no gene assigned.
- aflatoxin B1 + H+ + NADPH + O2 => aflatoxin B1-endo-8,9-epoxide + H2O + NADP+ in the cytosol. HMR_7020 (EC 1.14.14.1), no gene assigned.
- aflatoxin B1 + H+ + NADPH + O2 => aflatoxin B1-exo-8,9-epoxide + H2O + NADP+ in the cytosol. HMR_7021 (EC 1.14.14.1), no gene assigned.
- aflatoxin B1-exo-8,9-epoxide + H2O => aflatoxin B1 diol in the cytosol. HMR_7023 (EC 3.3.2.9), no gene assigned.
- aflatoxin B1 diol => aflatoxin B1 dialdehyde in the cytosol. HMR_7024, no gene assigned.
- aflatoxin B1 dialdehyde => 1,2,3,4-tetrahydro-alpha,7-dihydroxy-beta-(hydroxymethyl)-9-methoxy-3,4-dioxocyclopenta[c][1]benzopyran-6-propanal in the cytosol. HMR_7025 (EC 1.1.1.11), no gene assigned.
- 1,2,3,4-tetrahydro-alpha,7-dihydroxy-beta-(hydroxymethyl)-9-methoxy-3,4-dioxocyclopenta[c][1]benzopyran-6-propanal => 6-[2,3-dihydroxy-1-(hydroxymethyl)propyl]-1,2-dihydro-7-hydroxy-9-methoxy-cyclopenta[c][1]benzopyran-3,4-dione in the cytosol. HMR_7026 (EC 1.1.1.11), no gene assigned.
- aflatoxin B1 dialdehyde => alpha-(1,2-dihydroxyethyl)-1,2,3,4-tetrahydro-7-hydroxy-9-methoxy-3,4-dioxocyclopenta[c][1]benzopyran-6-acetaldehyde in the cytosol. HMR_7027 (EC 1.1.1.11), no gene assigned.
- alpha-(1,2-dihydroxyethyl)-1,2,3,4-tetrahydro-7-hydroxy-9-methoxy-3,4-dioxocyclopenta[c][1]benzopyran-6-acetaldehyde => 6-[2,3-dihydroxy-1-(hydroxymethyl)propyl]-1,2-dihydro-7-hydroxy-9-methoxy-cyclopenta[c][1]benzopyran-3,4-dione in the cytosol. HMR_7028 (EC 1.1.1.11), no gene assigned.
- H+ + NADPH + O2 + trichloroethene => H2O + NADP+ + TAG epoxide in the cytosol. HMR_7030 (EC 1.14.14.1), no gene assigned.
- TAG epoxide => dichloroacetyl chloride in the cytosol. HMR_7031, no gene assigned.
- dichloroacetyl chloride => dichloroacetate in the cytosol. HMR_7032, no gene assigned.
- H+ + NADPH + O2 + trichloroethene => chloral + H2O + NADP+ in the cytosol. HMR_7033 (EC 1.14.14.1), no gene assigned.
- chloral + H2O => chloral hydrate in the cytosol. HMR_7034, no gene assigned.
- chloral hydrate + NAD+ => H+ + NADH + trichloroacetate in the cytosol. HMR_7035 (EC 1.2.1.5), no gene assigned.
- trichloroacetate => dichloroacetate in the cytosol. HMR_7037, no gene assigned.
- chloral hydrate + H+ + NADH => H2O + NAD+ + trichloroethanol in the cytosol. HMR_7038 (EC 1.1.1.1), no gene assigned.
- 2 H+ + 2 NADPH + 2 O2 + trichloroethanol => 3 H2O + 2 NADP+ + trichloroacetate in the cytosol. HMR_7036 (EC 1.14.14.1), no gene assigned.
- trichloroethanol + UDP-glucuronate => trichloroethanol glucuronide + UDP in the cytosol. HMR_7039 (EC 2.4.1.17), no gene assigned.
- bromobenzene + H+ + NADPH + O2 => bromobenzene-3,4-oxide + H2O + NADP+ in the cytosol. HMR_7040 (EC 1.14.14.1), no gene assigned.
- bromobenzene-3,4-oxide + H2O => bromobenzene-3,4-dihydrodiol in the cytosol. HMR_7042 (EC 3.3.2.9), no gene assigned.
- bromobenzene-3,4-dihydrodiol => 4-bromocatechol in the cytosol. HMR_7047, no gene assigned.
- 4-bromocatechol => 4-bromo-3,5-cyclohexadiene-1,2-dione in the cytosol. HMR_7046, no gene assigned.
- bromobenzene-3,4-oxide => 4-bromophenol in the cytosol. HMR_7043, no gene assigned.
- 4-bromophenol + H+ + NADPH + O2 => 4-bromophenol-2,3-epoxide + H2O + NADP+ in the cytosol. HMR_7044 (EC 1.14.14.1), no gene assigned.
- 4-bromophenol-2,3-epoxide => 4-bromocatechol in the cytosol. HMR_7045, no gene assigned.
- bromobenzene + H+ + NADPH + O2 <=> bromobenzene-2,3-oxide + H2O + NADP+ in the cytosol. HMR_7048 (EC 1.14.14.1), no gene assigned.
- 2-bromophenol <=> bromobenzene-2,3-oxide in the cytosol. HMR_7049, no gene assigned.
- bromobenzene-2,3-oxide + H2O => bromobenzene-2,3-dihydrodiol in the cytosol. HMR_7051 (EC 3.3.2.9), no gene assigned.
- 7,12-dimethylbenz[a]anthracene + H+ + NADPH + O2 => 1a,11b-dihydro-4,9-dimethylbenz[a]anthra[3,4-b]oxirene + H2O + NADP+ in the cytosol. HMR_7052 (EC 1.14.14.1), no gene assigned.
- 1a,11b-dihydro-4,9-dimethylbenz[a]anthra[3,4-b]oxirene + H2O => trans-3,4-dihydro-3,4-dihydroxy-7,12-dimethylbenz[a]anthracene in the cytosol. HMR_7055 (EC 3.3.2.9), no gene assigned.
- H+ + NADPH + O2 + trans-3,4-dihydro-3,4-dihydroxy-7,12-dimethylbenz[a]anthracene => (1aalpha,2beta,3alpha,11calpha)-1a,2,3,11c-tetrahydro-6,11-dimethylbenzo[6,7]phenanthro[3,4-b]oxirene-2,3-diol + H2O + NADP+ in the cytosol. HMR_7056 (EC 1.14.14.1), no gene assigned.
- 7,12-dimethylbenz[a]anthracene + H+ + NADPH + O2 => 7-hydroxymethyl-12-methylbenz[a]anthracene + H2O + NADP+ in the cytosol. HMR_7053 (EC 1.14.14.1), no gene assigned.
- 7-hydroxymethyl-12-methylbenz[a]anthracene + PAPS => 7-hydroxymethyl-12-methylbenz[a]anthracene sulfate + PAP in the cytosol. HMR_7057 (EC 2.8.2.14), no gene assigned.
- 7,12-dimethylbenz[a]anthracene + H+ + NADPH + O2 => 7,12-dimethylbenz[a]anthracene 5,6-oxide + H2O + NADP+ in the cytosol. HMR_7054 (EC 1.14.14.1), no gene assigned.
- 7,12-dimethylbenz[a]anthracene 5,6-oxide + H2O => trans-5,6-dihydro-5,6-dihydroxy-7,12-dimethylbenz[a]anthracene in the cytosol. HMR_7058 (EC 3.3.2.9), no gene assigned.
- 4-(n-nitrosomethylamino)-1-(3-pyridyl)-1-butanone + H+ + NADPH => 4-(methylnitrosamino)-1-(3-pyridyl)-1-butanol + NADP+ in the cytosol. HMR_7059 (EC 1.1.1.146, 1.1.1.184, 1.3.1.20), no gene assigned.
- 4-(methylnitrosamino)-1-(3-pyridyl)-1-butanol + H+ + NADPH + O2 => 1-(methylnitrosoamino)-4-(3-pyridinyl)-1,4-butanediol + H2O + NADP+ in the cytosol. HMR_7063, no gene assigned.
- 1-(methylnitrosoamino)-4-(3-pyridinyl)-1,4-butanediol => 5-(3-pyridyl)-2-hydroxytetrahydrofuran + N-nitrosomethanamine in the cytosol. HMR_7073, no gene assigned.
- 5-(3-pyridyl)-2-hydroxytetrahydrofuran => gamma-hydroxy-3-pyridinebutanoate in the cytosol. HMR_7074, no gene assigned.
- 4-(methylnitrosamino)-1-(3-pyridyl)-1-butanol + H+ + NADPH + O2 => alpha-[3-[(hydroxymethyl)nitrosoamino]propyl]-3-pyridinemethanol + H2O + NADP+ in the cytosol. HMR_7064, no gene assigned.
- alpha-[3-[(hydroxymethyl)nitrosoamino]propyl]-3-pyridinemethanol => alpha-[3-(nitrosoamino)propyl]-3-pyridinemethanol + formaldehyde in the cytosol. HMR_7077, no gene assigned.
- alpha-[3-(nitrosoamino)propyl]-3-pyridinemethanol => 1-(3-pyridinyl)-1,4-butanediol + nitrogen in the cytosol. HMR_7075, no gene assigned.
- 1-(3-pyridinyl)-1,4-butanediol => gamma-hydroxy-3-pyridinebutanoate in the cytosol. HMR_7076, no gene assigned.
- 4-(methylnitrosamino)-1-(3-pyridyl)-1-butanol + UDP-glucuronate => 4-(methylnitrosamino)-1-(3-pyridyl)-1-butanol glucuronide + UDP in the cytosol. HMR_7065 (EC 2.4.1.17), no gene assigned.
- 4-(methylnitrosamino)-1-(3-pyridyl)-1-butanol + UDP-glucuronate => NNAL-N-glucuronide + UDP in the cytosol. HMR_7066 (EC 2.4.1.17), no gene assigned.
- 4-(methylnitrosamino)-1-(3-pyridyl)-1-butanol => 4-(methylnitrosamino)-1-(3-pyridyl-N-oxide)-1-butanol in the cytosol. HMR_7067, no gene assigned.
- 4-(n-nitrosomethylamino)-1-(3-pyridyl)-1-butanone + H+ + NADPH + O2 => 4-[(hydroxymethyl)nitrosoamino]-1-(3-pyridinyl)-1-butanone + H2O + NADP+ in the cytosol. HMR_7060 (EC 1.14.14.1), no gene assigned.
- 4-[(hydroxymethyl)nitrosoamino]-1-(3-pyridinyl)-1-butanone => 4-(nitrosoamino)-1-(3-pyridinyl)-1-butanone + formaldehyde in the cytosol. HMR_7068, no gene assigned.
- 4-(nitrosoamino)-1-(3-pyridinyl)-1-butanone => 4-hydroxy-1-(3-pyridinyl)-1-butanone + nitrogen in the cytosol. HMR_7069, no gene assigned.
- 4-hydroxy-1-(3-pyridinyl)-1-butanone => 3-succinoylpyridine in the cytosol. HMR_7070, no gene assigned.
- 4-(n-nitrosomethylamino)-1-(3-pyridyl)-1-butanone + H+ + NADPH + O2 => 4-hydroxy-4-(methylnitrosoamino)-1-(3-pyridinyl)-1-butanone + H2O + NADP+ in the cytosol. HMR_7061 (EC 1.14.14.1), no gene assigned.
- 4-hydroxy-4-(methylnitrosoamino)-1-(3-pyridinyl)-1-butanone => 4-oxo-1-(3-pyridyl)-1-butanone + N-nitrosomethanamine in the cytosol. HMR_7071, no gene assigned.
- 4-oxo-1-(3-pyridyl)-1-butanone => 3-succinoylpyridine in the cytosol. HMR_7072, no gene assigned.
- 4-(n-nitrosomethylamino)-1-(3-pyridyl)-1-butanone => 4-(methylnitrosamino)-1-(1-oxido-3-pyridinyl)-1-butanone in the cytosol. HMR_7062, no gene assigned.
- 1-nitronaphthalene + H+ + NADPH + O2 => 1-nitronaphthalene-5,6-oxide + H2O + NADP+ in the cytosol. HMR_7078 (EC 1.14.14.1), no gene assigned.
- 1-nitronaphthalene-5,6-oxide + H2O => 1-nitro-5,6-dihydroxy-dihydronaphthalene in the cytosol. HMR_7081 (EC 3.3.2.9), no gene assigned.
- 1-nitronaphthalene + H+ + NADPH + O2 => 1-nitronaphthalene-7,8-oxide + H2O + NADP+ in the cytosol. HMR_7082 (EC 1.14.14.1), no gene assigned.
- 1-nitronaphthalene => 1-nitrosonaphthalene in the cytosol. HMR_7085, no gene assigned.
- 1-nitrosonaphthalene => N-hydroxy-1-aminonaphthalene in the cytosol. HMR_7086, no gene assigned.
- N-hydroxy-1-aminonaphthalene => 1-naphthylamine in the cytosol. HMR_7087, no gene assigned.
- 1,1-dichloroethylene + H+ + NADPH + O2 => 2,2-dichloroacetaldehyde + H2O + NADP+ in the cytosol. HMR_7088 (EC 1.14.14.1), no gene assigned.
- 2,2-dichloroacetaldehyde + H2O => 2,2-dichloro-1,1-ethanediol in the cytosol. HMR_7090, no gene assigned.
- 1,1-dichloroethylene + H+ + NADPH + O2 => 1,1-dichloroethylene epoxide + H2O + NADP+ in the cytosol. HMR_7091 (EC 1.14.14.1), no gene assigned.
- 1,1-dichloroethylene + H+ + NADPH + O2 => chloroacetyl chloride + H2O + NADP+ in the cytosol. HMR_7096 (EC 1.14.14.1), no gene assigned.
- chloroacetyl chloride + H2O => chloroacetic acid in the cytosol. HMR_7098, no gene assigned.
- 1,2-dibromoethane + H+ + NADPH + O2 => 2-bromoacetaldehyde + H2O + hydrobromic acid + NADP+ in the cytosol. HMR_7099 (EC 1.14.14.1), no gene assigned.
- PAPS + PNP => 4-nitrophenyl-sulfate + PAP in the cytosol. HMR_7688 (EC 2.8.2.1), no gene assigned.
- debrisoquin + H+ + NADPH + O2 => 4-hydroxy-debrisoquine + H2O + NADP+ in the cytosol. HMR_8032 (EC 1.14.13.-), no gene assigned.
- H+ + NADPH + O2 + PNP => 4-nitrocatechol + H2O + NADP+ in the cytosol. HMR_8034 (EC 1.14.13.-), no gene assigned.
- H+ + lauric acid + NADPH + O2 => 12-hydroxydodecanoic acid + H2O + NADP+ in the cytosol. HMR_8036 (EC 1.14.15.3), no gene assigned.
- H+ + myristic acid + NADPH + O2 => 14-hydroxytetradecanoic acid + H2O + NADP+ in the cytosol. HMR_8037 (EC 1.14.15.3), no gene assigned.
- H+ + NADPH + O2 + palmitate => 16-hydroxyhexadecanoic acid + H2O + NADP+ in the cytosol. HMR_8038 (EC 1.14.15.3), no gene assigned.
- coumarin + H+ + NADPH + O2 => H2O + NADP+ + umbelliferone in the cytosol. HMR_8040 (EC 1.14.14.1), no gene assigned.
- antipyrine + H+ + NADPH + 0.5 O2 => edaravone + methanol + NADP+ in the cytosol. HMR_8043 (EC 1.14.14.1), no gene assigned.
- H+ + NADPH + O2 + omeprazole => 5-hydroxy-omeprazole + H2O + NADP+ in the cytosol. HMR_8046 (EC 1.14.13.-), no gene assigned.
- H+ + NADPH + O2 + paclitaxel => 6-hydroxypaclitaxel + H2O + NADP+ in the cytosol. HMR_8049 (EC 1.14.14.1), no gene assigned.
- H+ + NADPH + O2 + tolbutamide => 4-hydroxy-tolbutamide + H2O + NADP+ in the cytosol. HMR_8052 (EC 1.14.13.-), no gene assigned.
- H+ + NADPH + nifedipine + O2 => H2O + hydroxy-nifedipine + NADP+ in the cytosol. HMR_8055 (EC 1.14.13.32), no gene assigned.
- ebastine + H+ + NADPH + O2 => H2O + hydroxylated-ebastine + NADP+ in the endoplasmic reticulum. HMR_8059 (EC 1.14.14.1), no gene assigned.
- H+ + limonene + NADPH + O2 => (-)-trans-carveol + H2O + NADP+ in the cytosol. HMR_8596 (EC 1.14.13.80), no gene assigned.
- H+ + limonene + NADPH + O2 => H2O + NADP+ + perillyl alcohol in the cytosol. HMR_8598, no gene assigned.
- (+)-alpha-pinene + H+ + NADPH + O2 => alpha-pinene-oxide + H2O + NADP+ in the cytosol. HMR_8601, no gene assigned.
- 4-nitrophenyl-phosphate + H2O => Pi + PNP in the compartment s. HMR_9569 (EC 3.1.3.1, 3.1.3.2, 3.1.3.41), no gene assigned.
- H+ + H2O + hypochlorite <=> chloride + H2O2 in the cytosol. HMR_6535 (EC 1.11.1.7), no gene assigned.
- H+ + hypochlorite + nitrite <=> H2O + nitryl-chloride in the cytosol. HMR_6536 (EC 1.11.1.7), no gene assigned.